One subsystem of 247156.8 (emmamglass/ProbioticsAndWomensHealth), a genome-scale metabolic model of Nocardia farcinica IFM 10152: 4 reactions and 2 genes.
The model file names no subsystems; reactions are grouped by the subsystem or pathway that their identifiers have in BiGG, VMH, KEGG or MetaCyc, so a group may be only a fragment of its pathway.

- YC-17 + NADPH + O2 + H+ -> Neomethymycin + H2O + NADP in the cytosol. rxn04323 (EC 1.14.13.185), encoded by ag:AAC68886.
- NADPH + O2 + H+ + YC-17 -> Methymycin + H2O + NADP in the cytosol. rxn04324, encoded by ag:AAC68886.
- Narbomycin + NADPH + O2 + H+ -> Pikromycin + H2O + NADP in the cytosol. rxn04325, encoded by ag:AAC68886.
- 5-O-beta-D-Mycaminosyltylactone + 3 NADPH + 3 O2 + 3 H+ -> 5-O-beta-D-Mycaminosyltylonolide + 4 H2O + 3 NADP in the cytosol. R06449, encoded by ag:AAA21341.

Genes: ag:AAC68886, ag:AAA21341

Subsystem: Biosynthesis of 12-, 14- and 16-membered macrolides